One subsystem of KBase model GCF_000732945.1, a genome-scale metabolic model of Corynebacterium atypicum: 25 reactions and 18 genes.
The model file names no subsystems; reactions are grouped by the subsystem or pathway that their identifiers have in BiGG, VMH, KEGG or MetaCyc, so a group may be only a fragment of its pathway.

1. D-glucosamine transport via PEP:Pyr PTS
   Phosphoenolpyruvate [cytosol] + GLUM [extracellular space] <-> Pyruvate [cytosol] + D-Glucosamine phosphate [cytosol]
   Genes: CATYP_RS04310

2. D-fructose transport via PEP:Pyr PTS
   Phosphoenolpyruvate [cytosol] + D-Fructose [extracellular space] <-> Pyruvate [cytosol] + D-fructose-1-phosphate [cytosol]
   Genes: CATYP_RS04310 and CATYP_RS04300

3. mannitol transport via PEP:Pyr PTS
   Phosphoenolpyruvate [cytosol] + D-Mannitol [extracellular space] <-> Pyruvate [cytosol] + D-mannitol-1-phosphate [cytosol]
   Genes: CATYP_RS04310

4. maltose transport via PEP:Pyr PTS
   Phosphoenolpyruvate [cytosol] + Maltose [extracellular space] <-> Pyruvate [cytosol] + maltose-6-phosphate [cytosol]
   Genes: CATYP_RS04310

5. sucrose transport via PEP:Pyr PTS
   Phosphoenolpyruvate [cytosol] + Sucrose [extracellular space] <-> Pyruvate [cytosol] + 6-Phosphosucrose [cytosol]
   Genes: CATYP_RS04310

6. Galactitol transport via PEP:Pyr PTS
   Phosphoenolpyruvate [cytosol] + Dulcose [extracellular space] <-> Pyruvate [cytosol] + Galactitol 1-phosphate [cytosol]
   Genes: CATYP_RS04310

7. N-Acetyl-D-glucosamine transport via PEP:Pyr PTS
   Phosphoenolpyruvate [cytosol] + N-Acetyl-D-glucosamine [extracellular space] <-> Pyruvate [cytosol] + N-Acetyl-D-glucosamine 6-phosphate [cytosol]
   Genes: CATYP_RS04310

8. arbutin transport via PEP:Pyr PTS
   Phosphoenolpyruvate [cytosol] + Ursin [extracellular space] <-> Pyruvate [cytosol] + Arbutin-6P [cytosol]
   Genes: CATYP_RS05740 and CATYP_RS04310

9. D-sorbitol transport via PEP:Pyr PTS
   Phosphoenolpyruvate [cytosol] + Sorbitol [extracellular space] <-> Pyruvate [cytosol] + Sorbitol 6-phosphate [cytosol]
   Genes: CATYP_RS04310

10. D-mannose transport via PEP:Pyr PTS
   Phosphoenolpyruvate [cytosol] + D-Mannose [extracellular space] <-> Pyruvate [cytosol] + D-mannose-6-phosphate [cytosol]
   Genes: CATYP_RS04310

11. D-glucose transport via PEP:Pyr PTS
   D-Glucose [extracellular space] + Phosphoenolpyruvate [cytosol] <-> Pyruvate [cytosol] + D-glucose-6-phosphate [cytosol]
   Genes: CATYP_RS04310

12. trehalose transport via PEP:Pyr PTS
   Phosphoenolpyruvate [cytosol] + TRHL [extracellular space] <-> Pyruvate [cytosol] + Trehalose 6-phosphate [cytosol]
   Genes: CATYP_RS04310

13. Na+/glutamate symport
   L-Glutamate [extracellular space] + Na+ [extracellular space] <-> L-Glutamate [cytosol] + Na+ [cytosol]
   Genes: CATYP_RS10110 and CATYP_RS00155

14. Succintate transport via proton symport (3 H)
   Succinate [extracellular space] + 3 H+ [extracellular space] <-> Succinate [cytosol] + 3 H+ [cytosol]
   Genes: CATYP_RS05140

15. arginine/ornithine antiporter
   L-Arginine [extracellular space] + Ornithine [cytosol] <-> L-Arginine [cytosol] + Ornithine [extracellular space]
   Genes: CATYP_RS03505

16. nonpolar-amino-acid-transporting ATPase, EC 3.6.3.22
   H2O [cytosol] + ATP [cytosol] + L-Methionine [extracellular space] -> ADP [cytosol] + Phosphate [cytosol] + L-Methionine [cytosol] + H+ [cytosol]
   Genes: CATYP_RS02390 and CATYP_RS02400

17. D-methionine transport via ABC system, EC 7.4.2.j
   H2O [cytosol] + ATP [cytosol] + D-Methionine [extracellular space] -> ADP [cytosol] + Phosphate [cytosol] + H+ [cytosol] + D-Methionine [cytosol]
   Genes: CATYP_RS02390 and CATYP_RS02400

18. L-asparate transport via proton symport (3 H)
   L-Aspartate [extracellular space] + 3 H+ [extracellular space] <-> L-Aspartate [cytosol] + 3 H+ [cytosol]
   Genes: CATYP_RS05140

19. ATP phosphohydrolase (disaccharide-importing), EC 3.6.3.18
   H2O [cytosol] + ATP [cytosol] + Amylotriose [extracellular space] -> ADP [cytosol] + Phosphate [cytosol] + H+ [cytosol] + Amylotriose [cytosol]
   Genes: CATYP_RS02615 and CATYP_RS02610 and CATYP_RS02625 and CATYP_RS02620

20. Maltose-ABC transport, EC 3.6.3.18, 3.6.3.19, 3.A.1.1.-
   H2O [cytosol] + ATP [cytosol] + Maltose [extracellular space] -> ADP [cytosol] + Phosphate [cytosol] + H+ [cytosol] + Maltose [cytosol]
   Genes: CATYP_RS02625 or (CATYP_RS02615 and CATYP_RS02610 and CATYP_RS02620)

21. formate transport in via proton symport
   Formate [extracellular space] + H+ [extracellular space] <-> Formate [cytosol] + H+ [cytosol]
   Genes: CATYP_RS02065

22. manganese transport in via proton symport, EC 2.A.55.-.-
   Mn2+ [extracellular space] + H+ [extracellular space] -> Mn2+ [cytosol] + H+ [cytosol]
   Genes: CATYP_RS05485

23. maltohexaose transport via ABC system
   H2O [cytosol] + ATP [cytosol] + Maltohexaose [extracellular space] -> ADP [cytosol] + Phosphate [cytosol] + H+ [cytosol] + Maltohexaose [cytosol]
   Genes: CATYP_RS02615 or CATYP_RS02610 or CATYP_RS02625 or CATYP_RS02620

24. ATP phosphohydrolase (polar-amino-acid-importing), EC 3.6.3.21, 7.4.2.1
   H2O [cytosol] + ATP [cytosol] + L-Glutamine [extracellular space] -> ADP [cytosol] + Phosphate [cytosol] + L-Glutamine [cytosol] + H+ [cytosol]
   Genes: CATYP_RS10840

25. thiamine transport via ABC system, EC 7.6.2.p
   H2O [cytosol] + ATP [cytosol] + Thiamin [extracellular space] -> ADP [cytosol] + Phosphate [cytosol] + H+ [cytosol] + Thiamin [cytosol]
   Genes: CATYP_RS01850 and CATYP_RS01855

Subsystem: Transport, Inner Membrane